purine deoxyribonucleosides salvage in an organism or community that the file does not name
Subsystem of agita_genomic (mishakula-group/Dechloromonas_agitata_GSM), a genome-scale metabolic model of an organism or community that the file does not name. It holds 17 reactions and 6 genes.

reaction | equation | compartment | EC | gene rule | PMID
rxn00107_c0: ATP:2'-deoxy-5-hydroxymethylcytidine-5'-diphosphate phosphotransferase | ATP-c0 + 2'-Deoxy-5-hydroxymethylcytidine-5'-diphosphate <=> ADP-c0 + 2'-Deoxy-5-hydroxymethylcytidine-5'-triphosphate | cytosol | 2.7.4.6 | NZ_KI912532_1_2132336_2132755 | -
rxn00108_c0: ATP:5-hydroxymethyldeoxycytidylate phosphotransferase | ADP-c0 + 2'-Deoxy-5-hydroxymethylcytidine-5'-diphosphate <=> H+-c0 + ATP-c0 + 5-Hydroxymethyldeoxycytidylate | cytosol | 2.7.4.12, 2.7.4.13, 2.7.4.9 | NZ_KI912532_1_1263520_1264131 or NZ_KI912532_1_2754428_2753820 | -
NDPK2: ATP:UDP phosphotransferase | ATP-c0 + UDP-c0 <=> ADP-c0 + UTP-c0 | cytosol | 2.7.4.6 | NZ_KI912532_1_2132336_2132755 | -
ATGDm: ATP:GDP phosphotransferase | ATP-c0 + GDP-c0 <=> ADP-c0 + GTP-c0 | cytosol | 2.7.4.6 | NZ_KI912532_1_2132336_2132755 | -
rxn00238_c0: ATP:nucleoside-diphosphate phosphotransferase | ATP-c0 + NDP <=> ADP-c0 + NTP | cytosol | 2.7.4.6 | NZ_KI912532_1_2132336_2132755 | -
NDPK3: ATP:CDP phosphotransferase | ATP-c0 + CDP-c0 <=> ADP-c0 + CTP-c0 | cytosol | 2.7.4.6 | NZ_KI912532_1_2132336_2132755 | -
NDPK9: ATP:IDP phosphotransferase | ATP-c0 + IDP-c0 <=> ADP-c0 + ITP-c0 | cytosol | 2.7.4.6 | NZ_KI912532_1_2132336_2132755 | -
NDPK8: ATP:dADP phosphotransferase | ATP-c0 + dADP-c0 <=> ADP-c0 + dATP-c0 | cytosol | 2.7.4.6 | NZ_KI912532_1_2132336_2132755 | -
ATDAMh: ATP:dAMP phosphotransferase | H+-c0 + ATP-c0 + dAMP-c0 <=> ADP-c0 + dADP-c0 | cytosol | 2.7.4.3 | NZ_KI912532_1_1263520_1264131 or NZ_KI912532_1_3550922_3550275 | -
ATDGDm: ATP:dGDP phosphotransferase | ATP-c0 + dGDP-c0 <=> ADP-c0 + dGTP-c0 | cytosol | 2.7.4.6 | NZ_KI912532_1_2132336_2132755 | -
DGK1: ATP:dGMP phosphotransferase | H+-c0 + ATP-c0 + dGMP-c0 <=> ADP-c0 + dGDP-c0 | cytosol | 2.7.4.8 | NZ_KI912532_1_1263526_1264131 or NZ_KI912532_1_2754428_2753820 | -
NDPK4: ATP:dTDP phosphotransferase | ATP-c0 + dTDP-c0 <=> ADP-c0 + TTP-c0 | cytosol | 2.7.4.6 | NZ_KI912532_1_2132336_2132755 | -
DTMPK: ATP:dTMP phosphotransferase | H+-c0 + ATP-c0 + dTMP-c0 <=> ADP-c0 + dTDP-c0 | cytosol | 2.7.4.12, 2.7.4.13, 2.7.4.9 | NZ_KI912532_1_1263520_1264131 or NZ_KI912532_1_2754428_2753820 | -
NDPK7: ATP:dCDP phosphotransferase | ATP-c0 + dCDP-c0 <=> ADP-c0 + dCTP-c0 | cytosol | 2.7.4.6 | NZ_KI912532_1_2132336_2132755 | -
NDPK6: ATP:dUDP phosphotransferase | ATP-c0 + dUDP-c0 <=> ADP-c0 + dUTP-c0 | cytosol | 2.7.4.6 | NZ_KI912532_1_2132336_2132755 | -
NDPK10: ATP:dIDP phosphotransferase | ATP-c0 + dIDP-c0 <=> ADP-c0 + dITP-c0 | cytosol | 2.7.4.6 | NZ_KI912532_1_2132336_2132755 | -
rxn06630_c0: ATP:deoxynucleoside-phosphate phosphotransferase | ATP-c0 + Deoxynucleoside phosphate <=> ADP-c0 + Deoxynucleoside diphosphate | cytosol | 2.7.4.12, 2.7.4.13, 2.7.4.9 | NZ_KI912532_1_1263520_1264131 or NZ_KI912532_1_2754428_2753820 or NZ_KI912532_1_3307739_3307098 | -